One subsystem of iABA974 (AzizBenA/iABA974_SoF1_GEM), a genome-scale metabolic model of an organism or community that the file does not name: 23 reactions and 28 genes.
The model file names no subsystems; reactions are grouped by the subsystem or pathway that their identifiers have in BiGG, VMH, KEGG or MetaCyc, so a group may be only a fragment of its pathway.

reaction | equation | compartment | EC | gene rule | PMID
Amidase | H2O + 2 Phenylacetamide → Ammonium + Phenylacetic acid | cytosol | 3.5.1.11, 3.5.1.4 | AAFOLC_08440 or AAFOLC_11030 | -
3-deoxy-D-arabino-heptulosonate 7-phosphate synthetase | D-Erythrose 4-phosphate + H2O + Phosphoenolpyruvate → 2-Dehydro-3-deoxy-D-arabino-heptonate 7-phosphate + Phosphate | cytosol | 2.5.1.54 | AAFOLC_09835 | -
3-dehydroquinate synthase | 2-Dehydro-3-deoxy-D-arabino-heptonate 7-phosphate → 3-Dehydroquinate + Phosphate | cytosol | 4.2.3.4 | AAFOLC_06065 | -
3-dehydroquinate dehydratase, irreversible | 3-Dehydroquinate → 3-Dehydroshikimate + H2O | cytosol | 4.2.1.10 | AAFOLC_03500 or AAFOLC_08435 | -
Shikimate dehydrogenase | 3-Dehydroshikimate + H+ + Nicotinamide adenine dinucleotide phosphate - reduced ⇌ Nicotinamide adenine dinucleotide phosphate + Shikimate | cytosol | 1.1.1.25, 1.1.1.282 | AAFOLC_03300 | -
Shikimate kinase | ATP + Shikimate → ADP + H+ + Shikimate 5-phosphate | cytosol | 2.7.1.71 | AAFOLC_06060 | -
3-phosphoshikimate 1-carboxyvinyltransferase | Phosphoenolpyruvate + Shikimate 5-phosphate ⇌ 5-O-(1-Carboxyvinyl)-3-phosphoshikimate + Phosphate | cytosol | 2.5.1.19 | AAFOLC_19250 | -
Chorismate synthase | 5-O-(1-Carboxyvinyl)-3-phosphoshikimate → Chorismate + Phosphate | cytosol | 4.2.3.5 | AAFOLC_17240 | -
Anthranilate synthase | Chorismate + L-Glutamine → Anthranilate + L-Glutamate + H+ + Pyruvate | cytosol | 4.1.3.27 | AAFOLC_14980 or (AAFOLC_14975 and AAFOLC_14980) | -
Anthranilate phosphoribosyltransferase | Anthranilate + 5-Phospho-alpha-D-ribose 1-diphosphate → Diphosphate + N-(5-Phospho-D-ribosyl)anthranilate | cytosol | 2.4.2.18 | AAFOLC_14985 | -
Phosphoribosylanthranilate isomerase (irreversible) | N-(5-Phospho-D-ribosyl)anthranilate → 1-(2-Carboxyphenylamino)-1-deoxy-D-ribulose 5-phosphate | cytosol | 5.3.1.24 | AAFOLC_22500 | -
Indole-3-glycerol-phosphate synthase | 1-(2-Carboxyphenylamino)-1-deoxy-D-ribulose 5-phosphate + H+ → C'-(3-Indolyl)-glycerol 3-phosphate + CO2 + H2O | cytosol | 4.1.1.48 | AAFOLC_14990 | -
Tryptophan synthase (indoleglycerol phosphate) | C'-(3-Indolyl)-glycerol 3-phosphate + L-Serine → Glyceraldehyde 3-phosphate + H2O + L-Tryptophan | cytosol | 4.2.1.20 | AAFOLC_22495 | -
Tryptophan synthase (indoleglycerol phosphate) | C'-(3-Indolyl)-glycerol 3-phosphate → Glyceraldehyde 3-phosphate + Indole | cytosol | 4.1.2.8, 4.2.1.20 | AAFOLC_22485 and AAFOLC_22495 | -
Tryptophan synthase (indole) | Indole + L-Serine → H2O + L-Tryptophan | cytosol | 4.2.1.122, 4.2.1.20 | AAFOLC_22495 or (AAFOLC_22485 and AAFOLC_22495) | -
Phenylalanine transaminase | 2-Oxoglutarate + L-Phenylalanine ⇌ L-Glutamate + Phenylpyruvate | cytosol | 2.6.1.1, 2.6.1.5, 2.6.1.57, 2.6.1.9 | AAFOLC_03665 or AAFOLC_04000 or AAFOLC_05145 or AAFOLC_05700 or AAFOLC_09940 or AAFOLC_10975 | -
Tyrosine transaminase | 2-Oxoglutarate + L-Tyrosine ⇌ 3-(4-Hydroxyphenyl)pyruvate + L-Glutamate | cytosol | 2.6.1.1, 2.6.1.5, 2.6.1.57, 2.6.1.9 | AAFOLC_03665 or AAFOLC_04000 or AAFOLC_05145 or AAFOLC_05700 or AAFOLC_09940 or AAFOLC_10975 | -
Tyrosine transaminase  irreversible | 3-(4-Hydroxyphenyl)pyruvate + L-Glutamate → 2-Oxoglutarate + L-Tyrosine | cytosol | 2.6.1.1, 2.6.1.5, 2.6.1.57, 2.6.1.9 | AAFOLC_09940 | -
Chorismate mutase | Chorismate → Prephenate | cytosol | 5.4.99.5 | AAFOLC_03595 | -
Prephenate dehydrogenase | Nicotinamide adenine dinucleotide + Prephenate → 3-(4-Hydroxyphenyl)pyruvate + CO2 + Nicotinamide adenine dinucleotide - reduced | cytosol | 1.3.1.12 | AAFOLC_05150 or AAFOLC_19250 | -
Prephenate dehydratase | H+ + Prephenate → CO2 + H2O + Phenylpyruvate | cytosol | 4.2.1.51, 4.2.1.91 | AAFOLC_03595 | -
Indole 3 pyruvate decarboxylase | H+ + Indolepyruvate ⇌ CO2 + Indole 3 acetaldehyde | cytosol | 4.1.1.43, 4.1.1.74 | - | -
Aldehyde dehydrogenase  indole 3 acetaldehyde  NADP | H2O + Indole 3 acetaldehyde + Nicotinamide adenine dinucleotide phosphate → 2 H+ + Indole 3 acetate + Nicotinamide adenine dinucleotide phosphate - reduced | cytosol | 1.2.1.5 | AAFOLC_02270 or AAFOLC_16815 or AAFOLC_20965 | -

Genes: AAFOLC_02270, AAFOLC_16815, AAFOLC_20965, AAFOLC_08440, AAFOLC_11030, AAFOLC_14985, AAFOLC_14980, AAFOLC_14975, AAFOLC_03595, AAFOLC_17240, AAFOLC_09835, AAFOLC_06065, AAFOLC_03500, AAFOLC_08435, AAFOLC_14990, AAFOLC_03665, AAFOLC_04000, AAFOLC_05145, AAFOLC_05700, AAFOLC_09940, AAFOLC_10975, AAFOLC_05150, AAFOLC_19250, AAFOLC_22500, AAFOLC_03300, AAFOLC_06060, AAFOLC_22495, AAFOLC_22485

Subsystem: Tyrosine, Tryptophan, and Phenylalanine Metabolism